Fructose and mannose metabolism in Pseudomonas aeruginosa
Subsystem of Pseudomonas_aeruginosa_SPT18_SEED_model (liaochen1988/Source_code_for_Pseudomonas_Metabolomics_Paper), a genome-scale metabolic model of Pseudomonas aeruginosa. It holds 10 reactions and 14 genes.
The model file names no subsystems; reactions are grouped by the subsystem or pathway that their identifiers have in BiGG, VMH, KEGG or MetaCyc, so a group may be only a fragment of its pathway.

reaction | equation | compartment | EC | gene rule | PMID
ATP:D-fructose-1-phosphate 6-phosphotransferase | ATP + D-fructose-1-phosphate <=> ADP + H+ + D-fructose-1,6-bisphosphate | cytosol_0 | 2.7.1.56 | fig|287.6646.peg.1527 and unknown gene | -
ATP:6-deoxy-L-galactose 1-phosphotransferase | ATP + L-Fucose <=> ADP + H+ + L-Fucose 1-phosphate | cytosol_0 | 2.7.1.52 | fig|287.6646.peg.1527 | -
D-Fructose 1-phosphate D-glyceraldehyde-3-phosphate-lyase | D-fructose-1-phosphate <=> Glycerone-phosphate + D-Glyceraldehyde | cytosol_0 | 4.1.2.13 | fig|287.6646.peg.627 | -
L-Rhamnulose-1-phosphate lactaldehyde-lyase | L-Rhamnulose 1-phosphate <=> Glycerone-phosphate + L-Lactaldehyde | cytosol_0 | 4.1.2.19 | fig|287.6646.peg.1469 or fig|287.6646.peg.2364 | -
ATP:D-glyceraldehyde 3-phosphotransferase | ATP + D-Glyceraldehyde <=> ADP + H+ + Glyceraldehyde3-phosphate | cytosol_0 | 2.7.1.28 | fig|287.6646.peg.4714 | -
D-Mannitol:NAD+ 2-oxidoreductase | NAD + D-Mannitol <=> NADH + H+ + D-Fructose | cytosol_0 | 1.1.1.11, 1.1.1.124, 1.1.1.138 | fig|287.6646.peg.3205 | -
D-Mannose 6-phosphate 1,6-phosphomutase | D-mannose-6-phosphate <=> D-Mannose1-phosphate | cytosol_0 | 5.4.2.8 | fig|287.6646.peg.2226 or fig|287.6646.peg.6359 | -
GTP:alpha-D-mannose-1-phosphate guanylyltransferase | GTP + D-Mannose1-phosphate <=> PPi + GDP-mannose | cytosol_0 | 2.7.7.13 | (fig|287.6646.peg.1537 or fig|287.6646.peg.6494 or fig|287.6646.peg.3321) or (fig|287.6646.peg.6494 or fig|287.6646.peg.1537 or fig|287.6646.peg.3321) | -
GDP mannose 4 6 hydro lyase GDP 4 dehydro 6 deoxy D mannose forming | GDP-mannose => H2O + GDP-4-dehydro-D-rhamnose | cytosol_0 | 4.2.1.47 | fig|287.6646.peg.6495 or fig|287.6646.peg.6496 | -
GDP-D-mannose:NAD+ 6-oxidoreductase | H2O + 2 NAD + GDP-mannose <=> 2 NADH + 3 H+ + GDP-D-mannuronate | cytosol_0 | 1.1.1.132 | fig|287.6646.peg.1549 or fig|287.6646.peg.1549 | -